ME_matrix_GlcAer_WT (opencobra/cobratoolbox): Exchange and demand reactions (part 1 of 2)
Organism: an organism or community that the file does not name
2714 reactions.

Boundary reactions, extracellular space, closed by default: 10-Formyltetrahydrofolate; 5mta; fe2; fe3; Acetyl-CoA; ade; Adenosylcobalamin; ADP C10H12N5O10P2; S-Adenosyl-L-homocysteine; ala-L; amet; AMP C10H12N5O7P; arg-L; asn-L; asp-L; ATP C10H12N5O13P3; CDP C9H12N3O11P2; chor; CMP C9H12N3O8P; Coenzyme A; CTP C9H12N3O14P3; cys-L; dad-5; dmpp; Flavin adenine dinucleotide oxidized; Flavin adenine dinucleotide reduced; for; GDP C10H12N5O11P2; gln-L; glu-L; glx; gly; GMP C10H12N5O8P; GTP C10H12N5O14P3; gua; H2O; h2s; H+; hco3; his-L; ile-L; leu-L; lys-L; met-L; mg2; Nicotinamide adenine dinucleotide; Nicotinamide adenine dinucleotide - reduced; Nicotinamide adenine dinucleotide phosphate; Nicotinamide adenine dinucleotide phosphate - reduced; Ammonia; phe-L; Phosphate; Diphosphate; pro-L; Pyridoxal 5'-phosphate; ser-L; so4; spmd; thf; thr-L; trp-L; tyr-L; UDP C9H11N2O12P2; UMP C9H11N2O9P; UTP C9H11N2O15P3; val-L; zn2.
Boundary reactions, extracellular space, enters the system: 5fthf; glc-D.
Boundary reactions, extracellular space, both ways: C10H8O5; C9H9O4; Flavodoxin (oxidized) - obsolete; Flavodoxin (reduced) - obsolete; selnp; Oxidized thioredoxin; Reduced thioredoxin; tyr-D; tungs.
Boundary reactions, no compartment, both ways: AcT_EF-TU; AcT_tRNA_pos_34_ac4C; AcpT_tRNA_pos_47_acp3U; DU_23S_2449; EoR_tRNA_pos34_Q; HyL_tRNA_pos_34_ho5U; MeST_S12; MeT_16S_1402; MeT_16S_1407; MeT_16S_1516; MeT_16S_527; MeT_16S_966; MeT_23S_1618; MeT_23S_1835; MeT_23S_1962; MeT_23S_2030; MeT_23S_2069; MeT_23S_2445; MeT_23S_2498; MeT_23S_2503; MeT_EF-TU; MeT_L16; MeT_L33; MeT_L7/L12; MeT_S11; MeT_tRNA_pos_32_Cm; MeT_tRNA_pos_32_Um; MeT_tRNA_pos_37_m2A; MeT_tRNA_pos_37_m6A; MeT_tRNA_pos_37_m6t6A; RNase_m16; RNase_m23; TU-8389_DNA_neu; TU-8390_DNA_neu; TU-8392_DNA_neu; TU-8397_DNA_neu; TU-8398_DNA_neu; TU-8407_DNA_neu; TU-8412_DNA_neu; TU-8414_DNA_neu; TU-8421_DNA_neu; TU-8427_DNA_neu; TU-8439_DNA_neu; TU0-0_DNA_neu; TU0-1002_DNA_neu; TU0-1003_DNA_neu; TU0-1004_DNA_neu; TU0-1021_DNA_neu; TU0-1022_DNA_neu; TU0-1061_DNA_neu; TU0-1062_DNA_neu; TU0-1106_DNA_neu; TU0-1122_DNA_neu; TU0-1141_DNA_neu; TU0-1142_DNA_neu; TU0-1143_DNA_neu; TU0-1161_DNA_neu; TU0-1181_DNA_neu; TU0-1182_DNA_neu; TU0-1183_DNA_neu; TU0-1184_DNA_neu; TU0-1186_DNA_neu; TU0-1187_DNA_neu; TU0-1188_DNA_neu; TU0-1189_DNA_neu; TU0-1190_DNA_neu; TU0-1191_DNA_neu; TU0-1192_DNA_neu; TU0-1201_DNA_neu; TU0-12789_DNA_neu; TU0-12797_DNA_neu; TU0-12798_DNA_neu; TU0-12800_DNA_neu; TU0-12803_DNA_neu; TU0-12805_DNA_neu; TU0-12806_DNA_neu; TU0-12809_DNA_neu; TU0-12810_DNA_neu; TU0-12812_DNA_neu; TU0-12820_DNA_neu; TU0-12821_DNA_neu; TU0-12822_DNA_neu; TU0-12823_DNA_neu; TU0-12827_DNA_neu; TU0-12829_DNA_neu; TU0-1282_DNA_neu; TU0-12830_DNA_neu; TU0-12831_DNA_neu; TU0-12833_DNA_neu; TU0-12838_DNA_neu; TU0-12839_DNA_neu; TU0-12842_DNA_neu; TU0-12846_DNA_neu; TU0-12856_DNA_neu; TU0-12864_DNA_neu; TU0-12894_DNA_neu; TU0-12898_DNA_neu; TU0-12900_DNA_neu; TU0-12902_DNA_neu; TU0-12908_DNA_neu; TU0-12918_DNA_neu; TU0-12921_DNA_neu; TU0-12922_DNA_neu; TU0-12923_DNA_neu; TU0-12924_DNA_neu; TU0-12926_DNA_neu; TU0-12928_DNA_neu; TU0-12935_DNA_neu; TU0-12942_DNA_neu; TU0-12947_DNA_neu; TU0-12950_DNA_neu; TU0-12951_DNA_neu; TU0-12958_DNA_neu; TU0-12962_DNA_neu; TU0-12963_DNA_neu; TU0-12965_DNA_neu; TU0-12995_DNA_neu; TU0-12998_DNA_neu; TU0-12999_DNA_neu; TU0-13008_DNA_neu; TU0-13009_DNA_neu; TU0-13010_DNA_neu; TU0-13013_DNA_neu; TU0-13014_DNA_neu; TU0-13016_DNA_neu; TU0-13018_DNA_neu; TU0-13019_DNA_neu; TU0-13020_DNA_neu; TU0-13034_DNA_neu; TU0-13035_DNA_neu; TU0-13036_DNA_neu; TU0-13037_DNA_neu; TU0-13038_DNA_neu; TU0-13049_DNA_neu; TU0-13055_DNA_neu; TU0-13058_DNA_neu; TU0-13061_DNA_neu; TU0-13063_DNA_neu; TU0-13066_DNA_neu; TU0-13072_DNA_neu; TU0-13075_DNA_neu; TU0-13078_DNA_neu; TU0-13080_DNA_neu; TU0-13083_DNA_neu; TU0-13087_DNA_neu; TU0-13088_DNA_neu; TU0-13092_DNA_neu; TU0-13093_DNA_neu; TU0-13100_DNA_neu; TU0-13104_DNA_neu.
Boundary reactions, no compartment, both ways: TU0-13119_DNA_neu; TU0-13127_DNA_neu; TU0-13130_DNA_neu; TU0-13134_DNA_neu; TU0-13135_DNA_neu; TU0-13136_DNA_neu; TU0-13139_DNA_neu; TU0-13142_DNA_neu; TU0-13145_DNA_neu; TU0-13172_DNA_neu; TU0-13173_DNA_neu; TU0-13175_DNA_neu; TU0-13182_DNA_neu; TU0-13186_DNA_neu; TU0-13187_DNA_neu; TU0-13195_DNA_neu; TU0-13196_DNA_neu; TU0-13199_DNA_neu; TU0-13201_DNA_neu; TU0-13204_DNA_neu; TU0-13206_DNA_neu; TU0-13208_DNA_neu; TU0-13209_DNA_neu; TU0-13210_DNA_neu; TU0-13211_DNA_neu; TU0-13213_DNA_neu; TU0-13215_DNA_neu; TU0-13218_DNA_neu; TU0-13225_DNA_neu; TU0-13233_DNA_neu; TU0-13240_DNA_neu; TU0-13243_DNA_neu; TU0-13268_DNA_neu; TU0-13282_DNA_neu; TU0-13286_DNA_neu; TU0-13287_DNA_neu; TU0-13300_DNA_neu; TU0-13303_DNA_neu; TU0-13310_DNA_neu; TU0-13335_DNA_neu; TU0-13337_DNA_neu; TU0-13345_DNA_neu; TU0-13347_DNA_neu; TU0-13350_DNA_neu; TU0-13355_DNA_neu; TU0-13356_DNA_neu; TU0-13373_DNA_neu; TU0-13386_DNA_neu; TU0-13394_DNA_neu; TU0-13396_DNA_neu; TU0-13397_DNA_neu; TU0-13399_DNA_neu; TU0-13410_DNA_neu; TU0-13411_DNA_neu; TU0-13417_DNA_neu; TU0-13421_DNA_neu; TU0-13440_DNA_neu; TU0-13441_DNA_neu; TU0-13443_DNA_neu; TU0-13444_DNA_neu; TU0-13451_DNA_neu; TU0-13453_DNA_neu; TU0-13474_DNA_neu; TU0-13475_DNA_neu; TU0-13488_DNA_neu; TU0-13494_DNA_neu; TU0-13495_DNA_neu; TU0-13496_DNA_neu; TU0-13498_DNA_neu; TU0-13499_DNA_neu; TU0-13508_DNA_neu; TU0-13512_DNA_neu; TU0-13519_DNA_neu; TU0-13529_DNA_neu; TU0-13534_DNA_neu; TU0-13536_DNA_neu; TU0-13539_DNA_neu; TU0-13540_DNA_neu; TU0-13544_DNA_neu; TU0-13555_DNA_neu; TU0-13557_DNA_neu; TU0-13559_DNA_neu; TU0-13569_DNA_neu; TU0-13573_DNA_neu; TU0-13580_DNA_neu; TU0-13589_DNA_neu; TU0-13591_DNA_neu; TU0-13593_DNA_neu; TU0-13620_DNA_neu; TU0-13625_DNA_neu; TU0-13627_DNA_neu; TU0-13636_DNA_neu; TU0-13637_DNA_neu; TU0-13639_DNA_neu; TU0-13642_DNA_neu; TU0-13645_DNA_neu; TU0-13651_DNA_neu; TU0-13652_DNA_neu; TU0-13656_DNA_neu; TU0-13658_DNA_neu; TU0-13660_DNA_neu; TU0-13667_DNA_neu; TU0-13670_DNA_neu; TU0-13672_DNA_neu; TU0-13674_DNA_neu; TU0-13675_DNA_neu; TU0-13683_DNA_neu; TU0-13704_DNA_neu; TU0-13714_DNA_neu; TU0-13715_DNA_neu; TU0-13717_DNA_neu; TU0-13719_DNA_neu; TU0-13722_DNA_neu; TU0-13734_DNA_neu; TU0-13735_DNA_neu; TU0-13736_DNA_neu; TU0-13738_DNA_neu; TU0-13741_DNA_neu; TU0-13743_DNA_neu; TU0-13751_DNA_neu; TU0-13770_DNA_neu; TU0-13772_DNA_neu; TU0-13774_DNA_neu; TU0-13777_DNA_neu; TU0-13783_DNA_neu; TU0-13786_DNA_neu; TU0-13792_DNA_neu; TU0-13799_DNA_neu; TU0-13802_DNA_neu; TU0-13803_DNA_neu; TU0-13805_DNA_neu; TU0-13807_DNA_neu; TU0-13809_DNA_neu; TU0-13818_DNA_neu; TU0-13819_DNA_neu; TU0-13824_DNA_neu; TU0-13829_DNA_neu; TU0-13835_DNA_neu; TU0-13836_DNA_neu; TU0-13839_DNA_neu; TU0-13846_DNA_neu; TU0-13848_DNA_neu; TU0-13849_DNA_neu; TU0-13860_DNA_neu; TU0-13883_DNA_neu; TU0-13885_DNA_neu; TU0-13887_DNA_neu; TU0-13908_DNA_neu; TU0-13915_DNA_neu; TU0-13918_DNA_neu.
Boundary reactions, no compartment, both ways: TU0-13921_DNA_neu; TU0-13924_DNA_neu; TU0-13931_DNA_neu; TU0-13935_DNA_neu; TU0-13947_DNA_neu; TU0-13959_DNA_neu; TU0-13975_DNA_neu; TU0-13980_DNA_neu; TU0-13984_DNA_neu; TU0-13995_DNA_neu; TU0-13996_DNA_neu; TU0-13998_DNA_neu; TU0-14004_DNA_neu; TU0-14005_DNA_neu; TU0-14007_DNA_neu; TU0-14015_DNA_neu; TU0-14018_DNA_neu; TU0-14021_DNA_neu; TU0-14029_DNA_neu; TU0-14032_DNA_neu; TU0-14036_DNA_neu; TU0-14037_DNA_neu; TU0-14038_DNA_neu; TU0-14039_DNA_neu; TU0-14042_DNA_neu; TU0-14046_DNA_neu; TU0-14048_DNA_neu; TU0-14049_DNA_neu; TU0-14054_DNA_neu; TU0-14055_DNA_neu; TU0-14056_DNA_neu; TU0-14064_DNA_neu; TU0-14070_DNA_neu; TU0-14076_DNA_neu; TU0-14078_DNA_neu; TU0-14079_DNA_neu; TU0-14080_DNA_neu; TU0-14085_DNA_neu; TU0-14091_DNA_neu; TU0-14095_DNA_neu; TU0-14096_DNA_neu; TU0-14098_DNA_neu; TU0-14099_DNA_neu; TU0-14100_DNA_neu; TU0-14103_DNA_neu; TU0-14109_DNA_neu; TU0-14110_DNA_neu; TU0-14113_DNA_neu; TU0-14115_DNA_neu; TU0-14118_DNA_neu; TU0-14120_DNA_neu; TU0-14121_DNA_neu; TU0-14126_DNA_neu; TU0-14134_DNA_neu; TU0-14140_DNA_neu; TU0-14149_DNA_neu; TU0-14150_DNA_neu; TU0-14151_DNA_neu; TU0-14159_DNA_neu; TU0-14166_DNA_neu; TU0-14175_DNA_neu; TU0-14193_DNA_neu; TU0-14197_DNA_neu; TU0-14210_DNA_neu; TU0-14215_DNA_neu; TU0-14216_DNA_neu; TU0-14217_DNA_neu; TU0-1421_DNA_neu; TU0-14224_DNA_neu; TU0-14225_DNA_neu; TU0-14226_DNA_neu; TU0-14228_DNA_neu; TU0-14239_DNA_neu; TU0-14252_DNA_neu; TU0-14253_DNA_neu; TU0-14254_DNA_neu; TU0-1461_DNA_neu; TU0-1482_DNA_neu; TU0-14_DNA_neu; TU0-1601_DNA_neu; TU0-1603_DNA_neu; TU0-1681_DNA_neu; TU0-1741_DNA_neu; TU0-1742_DNA_neu; TU0-1783_DNA_neu; TU0-1821_DNA_neu; TU0-1881_DNA_neu; TU0-1921_DNA_neu; TU0-1962_DNA_neu; TU0-1_DNA_neu; TU0-2041_DNA_neu; TU0-2042_DNA_neu; TU0-2081_DNA_neu; TU0-2082_DNA_neu; TU0-2101_DNA_neu; TU0-2121_DNA_neu; TU0-2302_DNA_neu; TU0-2342_DNA_neu; TU0-2402_DNA_neu; TU0-2421_DNA_neu; TU0-2422_DNA_neu; TU0-2521_DNA_neu; TU0-2562_DNA_neu; TU0-2581_DNA_neu; TU0-2649_DNA_neu; TU0-2661_DNA_neu; TU0-2741_DNA_neu; TU0-2742_DNA_neu; TU0-3102_DNA_neu; TU0-3103_DNA_neu; TU0-3104_DNA_neu; TU0-3122_DNA_neu; TU0-3123_DNA_neu; TU0-3124_DNA_neu; TU0-3145_DNA_neu; TU0-3161_DNA_neu; TU0-3162_DNA_neu; TU0-3163_DNA_neu; TU0-3202_DNA_neu; TU0-3304_DNA_neu; TU0-3305_DNA_neu; TU0-3341_DNA_neu; TU0-3364_DNA_neu; TU0-3382_DNA_neu; TU0-3421_DNA_neu; TU0-3424_DNA_neu; TU0-3425_DNA_neu; TU0-3561_DNA_neu; TU0-3581_DNA_neu; TU0-3602_DNA_neu; TU0-3623_DNA_neu; TU0-3641_DNA_neu; TU0-3644_DNA_neu; TU0-3645_DNA_neu; TU0-3721_DNA_neu; TU0-3723_DNA_neu; TU0-3741_DNA_neu; TU0-3862_DNA_neu; TU0-3882_DNA_neu; TU0-3901_DNA_neu; TU0-3963_DNA_neu; TU0-4001_DNA_neu; TU0-4141_DNA_neu; TU0-4146_DNA_neu; TU0-4181_DNA_neu; TU0-4182_DNA_neu; TU0-4183_DNA_neu; TU0-4184_DNA_neu; TU0-4187_DNA_neu; TU0-4201_DNA_neu.
Boundary reactions, no compartment, both ways: TU0-4202_DNA_neu; TU0-4287_DNA_neu; TU0-4343_DNA_neu; TU0-4403_DNA_neu; TU0-4404_DNA_neu; TU0-4421_DNA_neu; TU0-4441_DNA_neu; TU0-4444_DNA_neu; TU0-4461_DNA_neu; TU0-4462_DNA_neu; TU0-4482_DNA_neu; TU0-4483_DNA_neu; TU0-4502_DNA_neu; TU0-4504_DNA_neu; TU0-4545_DNA_neu; TU0-4562_DNA_neu; TU0-4604_DNA_neu; TU0-4623_DNA_neu; TU0-4642_DNA_neu; TU0-4681_DNA_neu; TU0-4682_DNA_neu; TU0-4701_DNA_neu; TU0-4702_DNA_neu; TU0-4703_DNA_neu; TU0-4742_DNA_neu; TU0-4782_DNA_neu; TU0-4783_DNA_neu; TU0-4786_DNA_neu; TU0-4823_DNA_neu; TU0-4881_DNA_neu; TU0-4904_DNA_neu; TU0-4905_DNA_neu; TU0-4906_DNA_neu; TU0-4907_DNA_neu; TU0-4925_DNA_neu; TU0-4927_DNA_neu; TU0-4928_DNA_neu; TU0-4929_DNA_neu; TU0-4961_DNA_neu; TU0-5003_DNA_neu; TU0-5021_DNA_neu; TU0-5061_DNA_neu; TU0-5101_DNA_neu; TU0-5121_DNA_neu; TU0-5162_DNA_neu; TU0-5163_DNA_neu; TU0-5182_DNA_neu; TU0-5183_DNA_neu; TU0-5186_DNA_neu; TU0-5201_DNA_neu; TU0-5202_DNA_neu; TU0-5221_DNA_neu; TU0-5261_DNA_neu; TU0-5321_DNA_neu; TU0-5322_DNA_neu; TU0-5341_DNA_neu; TU0-5402_DNA_neu; TU0-5481_DNA_neu; TU0-5501_DNA_neu; TU0-5522_DNA_neu; TU0-5543_DNA_neu; TU0-5561_DNA_neu; TU0-5562_DNA_neu; TU0-5564_DNA_neu; TU0-5568_DNA_neu; TU0-5581_DNA_neu; TU0-5601_DNA_neu; TU0-5782_DNA_neu; TU0-5843_DNA_neu; TU0-5881_DNA_neu; TU0-5901_DNA_neu; TU0-5903_DNA_neu; TU0-5964_DNA_neu; TU0-5981_DNA_neu; TU0-5982_DNA_neu; TU0-5_DNA_neu; TU0-6021_DNA_neu; TU0-6042_DNA_neu; TU0-6043_DNA_neu; TU0-6223_DNA_neu; TU0-6281_DNA_neu; TU0-6401_DNA_neu; TU0-6403_DNA_neu; TU0-6404_DNA_neu; TU0-6405_DNA_neu; TU0-6407_DNA_neu; TU0-6408_DNA_neu; TU0-6409_DNA_neu; TU0-6422_DNA_neu; TU0-6423_DNA_neu; TU0-6425_DNA_neu; TU0-6428_DNA_neu; TU0-6441_DNA_neu; TU0-6442_DNA_neu; TU0-6443_DNA_neu; TU0-6444_DNA_neu; TU0-6481_DNA_neu; TU0-6482_DNA_neu; TU0-6483_DNA_neu; TU0-6485_DNA_neu; TU0-6501_DNA_neu; TU0-6504_DNA_neu; TU0-6505_DNA_neu; TU0-6506_DNA_neu; TU0-6507_DNA_neu; TU0-6509_DNA_neu; TU0-6510_DNA_neu; TU0-6512_DNA_neu; TU0-6514_DNA_neu; TU0-6550_DNA_neu; TU0-6551_DNA_neu; TU0-6552_DNA_neu; TU0-6553_DNA_neu; TU0-6554_DNA_neu; TU0-6556_DNA_neu; TU0-6557_DNA_neu; TU0-6562_DNA_neu; TU0-6566_DNA_neu; TU0-6567_DNA_neu; TU0-6569_DNA_neu; TU0-6581_DNA_neu; TU0-6583_DNA_neu; TU0-6623_DNA_neu; TU0-6625_DNA_neu; TU0-6626_DNA_neu; TU0-6629_DNA_neu; TU0-6631_DNA_neu; TU0-6634_DNA_neu; TU0-6635_DNA_neu; TU0-6636_DNA_neu; TU0-6646_DNA_neu; TU0-6649_DNA_neu; TU0-6650_DNA_neu; TU0-6651_DNA_neu; TU0-6653_DNA_neu; TU0-6654_DNA_neu; TU0-6657_DNA_neu; TU0-6658_DNA_neu; TU0-6660_DNA_neu; TU0-6687_DNA_neu; TU0-6702_DNA_neu; TU0-6843_DNA_neu; TU0-6861_DNA_neu; TU0-6881_DNA_neu; TU0-6882_DNA_neu; TU0-6884_DNA_neu; TU0-6885_DNA_neu; TU0-6886_DNA_neu; TU0-6921_DNA_neu; TU0-6941_DNA_neu.
Boundary reactions, no compartment, both ways: TU0-6_DNA_neu; TU0-7001_DNA_neu; TU0-7002_DNA_neu; TU0-7081_DNA_neu; TU0-7141_DNA_neu; TU0-7161_DNA_neu; TU0-7162_DNA_neu; TU0-7163_DNA_neu; TU0-7164_DNA_neu; TU0-7202_DNA_neu; TU0-7281_DNA_neu; TU0-7301_DNA_neu; TU0-7321_DNA_neu; TU0-7341_DNA_neu; TU0-7342_DNA_neu; TU0-7401_DNA_neu; TU0-7421_DNA_neu; TU0-7441_DNA_neu; TU0-7461_DNA_neu; TU0-7501_DNA_neu; TU0-7521_DNA_neu; TU0-7601_DNA_neu; TU0-7603_DNA_neu; TU0-7622_DNA_neu; TU0-7722_DNA_neu; TU0-7805_DNA_neu; TU0-7806_DNA_neu; TU0-7821_DNA_neu; TU0-7822_DNA_neu; TU0-7842_DNA_neu; TU0-7844_DNA_neu; TU0-7901_DNA_neu; TU0-7981_DNA_neu; TU0-8001_DNA_neu; TU0-8061_DNA_neu; TU0-8081_DNA_neu; TU0-8082_DNA_neu; TU0-8083_DNA_neu; TU0-8084_DNA_neu; TU0-8101_DNA_neu; TU0-8121_DNA_neu; TU0-8143_DNA_neu; TU0-8147_DNA_neu; TU0-8148_DNA_neu; TU0-8149_DNA_neu; TU0-8161_DNA_neu; TU0-8181_DNA_neu; TU0-8182_DNA_neu; TU0-8221_DNA_neu; TU0-8243_DNA_neu; TU0-8281_DNA_neu; TU0-8301_DNA_neu; TU0-8302_DNA_neu; TU0-8321_DNA_neu; TU0-8323_DNA_neu; TU0-8324_DNA_neu; TU0-8336_DNA_neu; TU0-8343_DNA_neu; TU0-8346_DNA_neu; TU0-8353_DNA_neu; TU0-8360_DNA_neu; TU0-8361_DNA_neu; TU0-8362_DNA_neu; TU0-8368_DNA_neu; TU0-8373_DNA_neu; TU0-8380_DNA_neu; TU0-8464_DNA_neu; TU0-8469_DNA_neu; TU0-8472_DNA_neu; TU0-8474_DNA_neu; TU0-8476_DNA_neu; TU0-8477_DNA_neu; TU0-8478_DNA_neu; TU0-8484_DNA_neu; TU0-8486_DNA_neu; TU0-8487_DNA_neu; TU0-8489_DNA_neu; TU0-8491_DNA_neu; TU0-8492_DNA_neu; TU0-8493_DNA_neu; TU0-8494_DNA_neu; TU0-8501_DNA_neu; TU0-8502_DNA_neu; TU0-8504_DNA_neu; TU0-8505_DNA_neu; TU0-8506_DNA_neu; TU0-8510_DNA_neu; TU0-8526_DNA_neu; TU0-8527_DNA_neu; TU0-8528_DNA_neu; TU0-8529_DNA_neu; TU0-8533_DNA_neu; TU0-8534_DNA_neu; TU0-8628_DNA_neu; TU0-8629_DNA_neu; TU0-8665_DNA_neu; TU0-8666_DNA_neu; TU0-8693_DNA_neu; TU0-8704_DNA_neu; TU0-8726_DNA_neu; TU0-8730_DNA_neu; TU0-8743_DNA_neu; TU0-8754_DNA_neu; TU0-8764_DNA_neu; TU0-8765_DNA_neu; TU0-8767_DNA_neu; TU0-8773_DNA_neu; TU0-8774_DNA_neu; TU0-8777_DNA_neu; TU0-8781_DNA_neu; TU0-8782_DNA_neu; TU0-8784_DNA_neu; TU0-8787_DNA_neu; TU0-8791_DNA_neu; TU0-8793_DNA_neu; TU0-8795_DNA_neu; TU0-8800_DNA_neu; TU0-8802_DNA_neu; TU0-8804_DNA_neu; TU0-8805_DNA_neu; TU0-8806_DNA_neu; TU0-8807_DNA_neu; TU0-8814_DNA_neu; TU0-8815_DNA_neu; TU0-8818_DNA_neu; TU0-8822_DNA_neu; TU0-8823_DNA_neu; TU0-8828_DNA_neu; TU0-8849_DNA_neu; TU0-8855_DNA_neu; TU0-8862_DNA_neu; TU0-8864_DNA_neu; TU0-8865_DNA_neu; TU0-8874_DNA_neu; TU0-901_DNA_neu; TU0-941_DNA_neu; TU0-963_DNA_neu; TU0-964_DNA_neu; TU0-965_DNA_neu; TU00001_DNA_neu; TU00004_DNA_neu; TU00005_DNA_neu; TU00006_DNA_neu; TU00008_DNA_neu; TU00009_DNA_neu; TU00010_DNA_neu; TU00011_DNA_neu; TU00012_DNA_neu; TU00013_DNA_neu; TU00014_DNA_neu.
Boundary reactions, no compartment, both ways: TU00015_DNA_neu; TU00016_DNA_neu; TU00017_DNA_neu; TU00018_DNA_neu; TU00019_DNA_neu; TU00020_DNA_neu; TU00021_DNA_neu; TU00023_DNA_neu; TU00025_DNA_neu; TU00026_DNA_neu; TU00027_DNA_neu; TU00029_DNA_neu; TU00030_DNA_neu; TU00031_DNA_neu; TU00032_DNA_neu; TU00034_DNA_neu; TU00035_DNA_neu; TU00036_DNA_neu; TU00038_DNA_neu; TU00039_DNA_neu; TU00041_DNA_neu; TU00042_DNA_neu; TU00043_DNA_neu; TU00044_DNA_neu; TU00045_DNA_neu; TU00046_DNA_neu; TU00047_DNA_neu; TU00048_DNA_neu; TU00049_DNA_neu; TU00050_DNA_neu; TU00052_DNA_neu; TU00054_DNA_neu; TU00055_DNA_neu; TU00056_DNA_neu; TU00057_DNA_neu; TU00058_DNA_neu; TU00060_DNA_neu; TU00061_DNA_neu; TU00064_DNA_neu; TU00067_DNA_neu; TU00075_DNA_neu; TU00076_DNA_neu; TU00078_DNA_neu; TU00079_DNA_neu; TU00080_DNA_neu; TU00081_DNA_neu; TU00082_DNA_neu; TU00083_DNA_neu; TU00084_DNA_neu; TU00085_DNA_neu; TU00086_DNA_neu; TU00087_DNA_neu; TU00088_DNA_neu; TU00090_DNA_neu; TU00092_DNA_neu; TU00093_DNA_neu; TU00094_DNA_neu; TU00097_DNA_neu; TU00098_DNA_neu; TU00100_DNA_neu; TU00101_DNA_neu; TU00103_DNA_neu; TU00104_DNA_neu; TU00105_DNA_neu; TU00106_DNA_neu; TU00107_DNA_neu; TU00108_DNA_neu; TU00109_DNA_neu; TU00110_DNA_neu; TU00111_DNA_neu; TU00112_DNA_neu; TU00114_DNA_neu; TU00115_DNA_neu; TU00116_DNA_neu; TU00117_DNA_neu; TU00120_DNA_neu; TU00122_DNA_neu; TU00123_DNA_neu; TU00124_DNA_neu; TU00125_DNA_neu; TU00126_DNA_neu; TU00128_DNA_neu; TU00129_DNA_neu; TU00130_DNA_neu; TU00131_DNA_neu; TU00132_DNA_neu; TU00133_DNA_neu; TU00134_DNA_neu; TU00135_DNA_neu; TU00137_DNA_neu; TU00138_DNA_neu; TU00141_DNA_neu; TU00142_DNA_neu; TU00144_DNA_neu; TU00146_DNA_neu; TU00147_DNA_neu; TU00148_DNA_neu; TU00150_DNA_neu; TU00151_DNA_neu; TU00152_DNA_neu; TU00153_DNA_neu; TU00155_DNA_neu; TU00157_DNA_neu; TU00158_DNA_neu; TU00159_DNA_neu; TU00160_DNA_neu; TU00161_DNA_neu; TU00162_DNA_neu; TU00163_DNA_neu; TU00164_DNA_neu; TU00165_DNA_neu; TU00166_DNA_neu; TU00167_DNA_neu; TU00168_DNA_neu; TU00169_DNA_neu; TU00170_DNA_neu; TU00172_DNA_neu; TU00173_DNA_neu; TU00178_DNA_neu; TU00179_DNA_neu; TU00182_DNA_neu; TU00183_DNA_neu; TU00184_DNA_neu; TU00185_DNA_neu; TU00188_DNA_neu; TU00191_DNA_neu; TU00192_DNA_neu; TU00193_DNA_neu; TU00194_DNA_neu; TU00195_DNA_neu; TU00196_DNA_neu; TU00197_DNA_neu; TU00198_DNA_neu; TU00199_DNA_neu; TU00200_DNA_neu; TU00201_DNA_neu; TU00202_DNA_neu; TU00203_DNA_neu; TU00204_DNA_neu; TU00205_DNA_neu; TU00206_DNA_neu; TU00208_DNA_neu; TU00209_DNA_neu; TU00212_DNA_neu; TU00213_DNA_neu; TU00214_DNA_neu; TU00215_DNA_neu; TU00216_DNA_neu; TU00218_DNA_neu; TU00219_DNA_neu.
Boundary reactions, no compartment, both ways: TU00221_DNA_neu; TU00222_DNA_neu; TU00223_DNA_neu; TU00224_DNA_neu; TU00225_DNA_neu; TU00226_DNA_neu; TU00227_DNA_neu; TU00228_DNA_neu; TU00229_DNA_neu; TU00230_DNA_neu; TU00231_DNA_neu; TU00232_DNA_neu; TU00234_DNA_neu; TU00235_DNA_neu; TU00236_DNA_neu; TU00237_DNA_neu; TU00238_DNA_neu; TU00239_DNA_neu; TU00240_DNA_neu; TU00243_DNA_neu; TU00246_DNA_neu; TU00247_DNA_neu; TU00252_DNA_neu; TU00254_DNA_neu; TU00255_DNA_neu; TU00256_DNA_neu; TU00258_DNA_neu; TU00260_DNA_neu; TU00262_DNA_neu; TU00265_DNA_neu; TU00266_DNA_neu; TU00267_DNA_neu; TU00268_DNA_neu; TU00269_DNA_neu; TU00270_DNA_neu; TU00277_DNA_neu; TU00280_DNA_neu; TU00281_DNA_neu; TU00283_DNA_neu; TU00285_DNA_neu; TU00288_DNA_neu; TU00289_DNA_neu; TU00291_DNA_neu; TU00293_DNA_neu; TU00295_DNA_neu; TU00296_DNA_neu; TU00298_DNA_neu; TU00301_DNA_neu; TU00304_DNA_neu; TU00305_DNA_neu; TU00306_DNA_neu; TU00308_DNA_neu; TU00309_DNA_neu; TU00310_DNA_neu; TU00311_DNA_neu; TU00312_DNA_neu; TU00313_DNA_neu; TU00314_DNA_neu; TU00315_DNA_neu; TU00316_DNA_neu; TU00320_DNA_neu; TU00321_DNA_neu; TU00322_DNA_neu; TU00323_DNA_neu; TU00324_DNA_neu; TU00325_DNA_neu; TU00326_DNA_neu; TU00329_DNA_neu; TU00331_DNA_neu; TU00332_DNA_neu; TU00333_DNA_neu; TU00334_DNA_neu; TU00335_DNA_neu; TU00336_DNA_neu; TU00337_DNA_neu; TU00338_DNA_neu; TU00339_DNA_neu; TU00340_DNA_neu; TU00342_DNA_neu; TU00343_DNA_neu; TU00344_DNA_neu; TU00345_DNA_neu; TU00346_DNA_neu; TU00347_DNA_neu; TU00348_DNA_neu; TU00349_DNA_neu; TU00351_DNA_neu; TU00352_DNA_neu; TU00354_DNA_neu; TU00355_DNA_neu; TU00356_DNA_neu; TU00357_DNA_neu; TU00359_DNA_neu; TU00360_DNA_neu; TU00362_DNA_neu; TU00363_DNA_neu; TU00365_DNA_neu; TU00366_DNA_neu; TU00368_DNA_neu; TU00369_DNA_neu; TU00370_DNA_neu; TU00372_DNA_neu; TU00373_DNA_neu; TU00374_DNA_neu; TU00375_DNA_neu; TU00377_DNA_neu; TU00378_DNA_neu; TU00379_DNA_neu; TU00380_DNA_neu; TU00381_DNA_neu; TU00382_DNA_neu; TU00383_DNA_neu; TU00384_DNA_neu; TU00385_DNA_neu; TU00391_DNA_neu; TU00396_DNA_neu; TU00411_DNA_neu; TU00414_DNA_neu; TU00415_DNA_neu; TU00416_DNA_neu; TU00417_DNA_neu; TU00418_DNA_neu; TU00425_DNA_neu; TU00426_DNA_neu; TU00427_DNA_neu; TU00429_DNA_neu; TU00430_DNA_neu; TU00434_DNA_neu; TU00435_DNA_neu; TU00436_DNA_neu; TU00437_DNA_neu; TU00438_DNA_neu; TU00439_DNA_neu; TU00440_DNA_neu; TU00442_DNA_neu; TU00443_DNA_neu; TU00444_DNA_neu; TU00448_DNA_neu; TU00449_DNA_neu; TU00450_DNA_neu; TU00454_DNA_neu; TU00455_DNA_neu; TU00457_DNA_neu; TU00460_DNA_neu; TU00461_DNA_neu; TU00467_DNA_neu; TU00468_DNA_neu; TU00469_DNA_neu; TU00470_DNA_neu; TU00471_DNA_neu.
Boundary reactions, no compartment, both ways: TU00472_DNA_neu; TU00475_DNA_neu; TU00476_DNA_neu; TU00477_DNA_neu; TU00479_DNA_neu; TU00480_DNA_neu; TU00481_DNA_neu; TU00482_DNA_neu; TU00483_DNA_neu; TU00484_DNA_neu; TU00485_DNA_neu; TU00487_DNA_neu; TU00488_DNA_neu; TU00489_DNA_neu; TU00490_DNA_neu; TU00491_DNA_neu; TU00492_DNA_neu; TU00493_DNA_neu; TU00494_DNA_neu; TU00495_DNA_neu; TU00496_DNA_neu; TU00497_DNA_neu; TU00498_DNA_neu; TU00499_DNA_neu; TU00500_DNA_neu; TU00501_DNA_neu; TU00502_DNA_neu; TU00503_DNA_neu; TU00504_DNA_neu; TU00505_DNA_neu; TU00506_DNA_neu; TU00507_DNA_neu; TU00508_DNA_neu; TU00509_DNA_neu; TU00510_DNA_neu; TU00511_DNA_neu; TU00512_DNA_neu; TU00513_DNA_neu; TU00514_DNA_neu; TU00515_DNA_neu; TU00516_DNA_neu; TU00517_DNA_neu; TU00518_DNA_neu; TU00519_DNA_neu; TU00520_DNA_neu; TU00521_DNA_neu; TU00522_DNA_neu; TU00523_DNA_neu; TU00524_DNA_neu; TU00527_DNA_neu; TU101_DNA_neu; TU102_DNA_neu; TU103_DNA_neu; TU104_DNA_neu; TU121_DNA_neu; TU122_DNA_neu; TU123_DNA_neu; TU164_DNA_neu; TU221_DNA_neu; TU241_DNA_neu; TU25_DNA_neu; TU26_DNA_neu; TU27_DNA_neu; TU281_DNA_neu; TU301_DNA_neu; TU302_DNA_neu; TU305_DNA_neu; TU306_DNA_neu; TU341_DNA_neu; TU343_DNA_neu; TU355_DNA_neu; TU358_DNA_neu; TU361_DNA_neu; TU363_DNA_neu; TU369_DNA_neu; TU3_DNA_neu; TU401_DNA_neu; TU423_DNA_neu; TU441_DNA_neu; TU442_DNA_neu; TU443_DNA_neu; TU461_DNA_neu; TU462_DNA_neu; TU482_DNA_neu; TU483_DNA_neu; TU484_DNA_neu; TU502_DNA_neu; TU503_DNA_neu; TU521_DNA_neu; TU524_DNA_neu; TU525_DNA_neu; TU526_DNA_neu; TU541_DNA_neu; TU543_DNA_neu; TU546_DNA_neu; TU564_DNA_neu; TU565_DNA_neu; TU582_DNA_neu; TU583_DNA_neu; TU586_DNA_neu; TU587_DNA_neu; TU592_DNA_neu; TU5_DNA_neu; TU601_DNA_neu; TU602_DNA_neu; TU621_DNA_neu; TU641_DNA_neu; TU67_DNA_neu; TU681_DNA_neu; TU682_DNA_neu; TU684_DNA_neu; TU686_DNA_neu; TU701_DNA_neu; TU702_DNA_neu; TU704_DNA_neu; TU721_DNA_neu; TU743_DNA_neu; TU788_DNA_neu; TU794_DNA_neu; TU795_DNA_neu; TU796_DNA_neu; TU801_DNA_neu; TU802_DNA_neu; TU841_DNA_neu; TU862_DNA_neu; TU863_DNA_neu; TU870_DNA_neu; TU871_DNA_neu; TU872_DNA_neu; TU873_DNA_neu; TU874_DNA_neu; TU875_DNA_neu; TU876_DNA_neu; TU877_DNA_neu; Up_tRNA_pos_37_t6A; b0144_DNA_neu; b0174_DNA_neu; b0175_DNA_neu; b0206_DNA_neu; b0503_DNA_neu; b1133_DNA_neu; b1211_DNA_neu; b1212_DNA_neu; b1804_DNA_neu; b2032_DNA_neu; b2033_DNA_neu; b2034_DNA_neu; b2035_DNA_neu; b2036_DNA_neu; b2515_DNA_neu.